Zeatin biosynthesis in Sorangium cellulosum (strain So ce56)
Subsystem of Path2Models BMID000000140985, a genome-scale metabolic model of Sorangium cellulosum (strain So ce56). It holds 1 reaction and 1 gene.
The model assigns no subsystems; reactions are grouped by the KEGG pathway of their KEGG reaction, so a group may be only a fragment of its pathway. Arrows are two-way because the pipeline did not curate directions.

- Dimethylallyl diphosphate + polynucleotide <-> diphosphate(3-) + tRNA containing 6-isopentenyladenosine in the intracellular. delta2-isopentenyl-diphosphate:tRNA isopentenyltransferase (EC 2.5.1.75, 2.5.1.8), encoded by sce9051.